AGORA2 Kluyvera intermedia NBRC 102594 ATCC 33110: Methionine and cysteine metabolism
Organism: Kluyvera intermedia NBRC 102594 ATCC 33110
21 reactions and 20 genes.
Reactions are grouped by the subsystem they have in other AGORA2 strains.

reaction | equation | compartment | EC | gene rule | PMID
HSST: homoserine O-succinyltransferase | L-homoserine + Succinyl-CoA => CoA + O-Succinyl-L-homoserine | cytoplasm | 2.3.1.46 | KIN01S_RS19540 | -
SHSL1r: O-succinylhomoserine lyase reversible | L-cysteine + O-Succinyl-L-homoserine <=> L-cystathionine + H+ + Succinate | cytoplasm | 4.2.99.9 | KIN01S_RS12055 | -
CYSTL: cystathionine b-lyase | L-cystathionine + H2O => L-homocysteine + Ammonium + Pyruvate | cytoplasm | 4.4.1.8 | KIN01S_RS06125 or KIN01S_RS11515 | -
HCYSMT: homocysteine S-methyltransferase | S-Adenosyl-L-methionine + L-homocysteine => S-Adenosyl-L-homocysteine + H+ + L-methionine | cytoplasm | 2.1.1.10 | KIN01S_RS04765 | -
5MTHCYST: Methyltransferase | 5 Methyltetrahydropteroyltri L glutamate + S-Adenosyl-L-homocysteine + H+ <=> S-Adenosyl-L-methionine + Tetrahydropteroyltri L glutamate | cytoplasm | 2.1.1.- | KIN01S_RS14445 or KIN01S_RS01720 | -
AHCYSNS_r: S-adenosylhomocysteine nucleosidase reversible | S-Adenosyl-L-homocysteine + H2O <=> Adenine + S-Ribosyl-L-homocysteine | cytoplasm | 3.2.2.9 | KIN01S_RS00990 and KIN01S_RS00990 | -
RHCCE: S-ribosylhomocysteine cleavage enzyme | S-Ribosyl-L-homocysteine => 4,5-dihydroxy-2,3-pentanedione + L-homocysteine | cytoplasm | 4.4.1.21 | KIN01S_RS20020 | -
HCYSMT2: Homocysteine Methyltransferase | L-homocysteine + S-Methyl-L-methionine => H+ + 2 L-methionine | cytoplasm | 2.1.1.10 | KIN01S_RS04765 | -
METAT: Methionine Adenosyltransferase | ATP + H2O + L-methionine => S-Adenosyl-L-methionine + phosphate + Diphosphate | cytoplasm | 2.5.1.6 | KIN01S_RS02355 | -
METSOXR1r: L-methionine-S-oxide reductase, reversible | L-Methionine Sulfoxide + Reduced thioredoxin <=> H2O + L-methionine + Oxidized thioredoxin | cytoplasm | 1.8.4.13, 1.8.4.14 | KIN01S_RS10705 | -
METSr: 5-MethyltetrahydrofolateL-homocysteine S-methyltransferase | 5-Methyltetrahydrofolate + L-homocysteine <=> H+ + L-methionine + 5,6,7,8-Tetrahydrofolate | cytoplasm | 2.1.1.13 | KIN01S_RS19565 | -
CYSS3r: cysteine synthase (Thiosulfate) | O-Acetyl-L-serine + Reduced thioredoxin + thiosulfate(2-) <=> Acetate + L-cysteine + H+ + Sulfite + Oxidized thioredoxin | cytoplasm | 2.5.1.47 | KIN01S_RS05805 | -
CYSDS: Cysteine Desulfhydrase | L-cysteine + H2O => Hydrogen sulfide + Ammonium + Pyruvate | cytoplasm | 4.4.1.1 | KIN01S_RS11515 or KIN01S_RS06125 | -
CYSS: cysteine synthase | O-Acetyl-L-serine + Hydrogen sulfide => Acetate + L-cysteine + H+ | cytoplasm | 2.5.1.47 | KIN01S_RS05805 or KIN01S_RS05850 | -
METB1: O-Acetyl-L-homoserine succinate-lyase (adding cysteine) | O-Acetyl-L-homoserine + L-cysteine => Acetate + L-cystathionine + H+ | cytoplasm | 2.5.1.48 | KIN01S_RS12055 | -
MTHPTGHM: 5 methyltetrahydropteroyltriglutamate homocysteine S methyltransferase | 5 Methyltetrahydropteroyltri L glutamate + L-homocysteine => L-methionine + Tetrahydropteroyltri L glutamate | cytoplasm | 2.1.1.14 | KIN01S_RS01720 or KIN01S_RS14445 | -
SHSL4r: O-succinylhomoserine lyase (elimination), reversible | H2O + O-Succinyl-L-homoserine <=> 2-Oxobutanoate + H+ + Ammonium + Succinate | cytoplasm | 4.2.99.9 | KIN01S_RS12055 | -
RE3009C | Phosphoadenosine phosphosulfate + Reduced thioredoxin => 2 H+ + adenosine 3,5-bismonophosphate(4-) + Sulfite + Oxidized thioredoxin | cytoplasm | - | KIN01S_RS08870 and unknown gene | -
SERATi: Serine acetyltransferase (EC 2.3.1.30) | Acetyl-CoA + L-serine => O-Acetyl-L-serine + CoA | cytoplasm | 2.3.1.30 | KIN01S_RS09905 | -
UNK3: 2-keto-4-methylthiobutyrate transamination | 2-keto-4-methylthiobutyrate + L-glutamate => 2-Oxoglutarate + L-methionine | cytoplasm | 2.6.1.5, 2.6.1.57 | KIN01S_RS08345 | -
r0060: L-Serine Ammonia-Lyase Ec:4.3.1.17 | L-serine => Ammonium + Pyruvate | cytoplasm | 4.3.1.17 | (KIN01S_RS08985 or KIN01S_RS11000 or KIN01S_RS05615) and (KIN01S_RS08985 or KIN01S_RS11000 or KIN01S_RS05615) | -